Butanoate metabolism in Pelotomaculum thermopropionicum SI
Subsystem of Pelotomaculum_0 (cgj-tang/MAMBO_MCMC_run), a genome-scale metabolic model of Pelotomaculum thermopropionicum SI. It holds 3 reactions and 6 genes.
The model file names no subsystems; reactions are grouped by the subsystem or pathway that their identifiers have in BiGG, VMH, KEGG or MetaCyc, so a group may be only a fragment of its pathway.

1. Butanoyl-CoA:acetate CoA-transferase, EC 2.8.3.8
   Acetate + Butyryl-CoA <-> Acetyl-CoA + Butyrate  (cytosol_0)
   Genes: (fig|370438.4.peg.1783) and ((fig|370438.4.peg.1783) or (fig|370438.4.peg.571))

2. Acetoin racemase, EC 5.1.2.4
   ACTN <-> (S)-Acetoin  (cytosol_0)
   Genes: fig|370438.4.peg.2001

3. Acetoacetate:CoA ligase (AMP-forming), EC 6.2.1.16
   ATP + CoA + Acetoacetate -> PPi + AMP + H+ + Acetoacetyl-CoA  (cytosol_0)
   Genes: unknown gene and ((fig|370438.4.peg.493) or (fig|370438.4.peg.1549) or (fig|370438.4.peg.1751))

Genes: fig|370438.4.peg.1783, fig|370438.4.peg.571, fig|370438.4.peg.2001, fig|370438.4.peg.493, fig|370438.4.peg.1549, fig|370438.4.peg.1751